One subsystem of Path2Models BMID000000141122, a genome-scale metabolic model of Brucella canis HSK A52141: 9 reactions and 23 genes.
The model assigns no subsystems; reactions are grouped by the KEGG pathway of their KEGG reaction, so a group may be only a fragment of its pathway. Arrows are two-way because the pipeline did not curate directions.

1. (S)-3-Hydroxybutanoyl-CoA hydro-lyase, EC 4.2.1.-, 4.2.1.116, 4.2.1.17, 4.2.1.55
   H2O + crotonoyl-CoA(4-) ⇌ (S)-3-hydroxybutanoyl-CoA(4-)  (intracellular)
   Genes: BCA52141_I1702 or BCA52141_II0074 or MetaCyc_GJV1_2747_MONOMER or MetaCyc_GJV1_3097_MONOMER or MetaCyc_GJV1_324_MONOMER or MetaCyc_GJV1_665_MONOMER or MetaCyc_GJV1_1055_MONOMER or MetaCyc_GJV1_1071_MONOMER or MetaCyc_GJV1_1208_MONOMER

2. (S)-3-Hydroxybutanoyl-CoA:NAD+ oxidoreductase, EC 1.1.1.157, 1.1.1.211, 1.1.1.35
   H(+) + NADH(2-) + acetoacetyl-CoA(4-) ⇌ (S)-3-hydroxybutanoyl-CoA(4-) + NAD(+)  (intracellular)
   Genes: BCA52141_II0074 or BCA52141_I2060 or BCA52141_II0886 or BCA52141_II1443

3. 4-Trimethylammoniobutanal:NAD+ 1-oxidoreductase, EC 1.2.1.3, 1.2.1.47
   H2O + NAD(+) + 4-trimethylammoniobutanal ⇌ 2 H(+) + NADH(2-) + 4-(trimethylammonio)butanoate  (intracellular)
   Genes: BCA52141_I1355 or BCA52141_II1745

4. N6-(L-1,3-Dicarboxypropyl)-L-lysine:NAD+ oxidoreductase, EC 1.5.1.9
   H2O + L-saccharopine + NAD(+) ⇌ H(+) + NADH(2-) + allysine zwitterion + L-glutamate  (intracellular)
   Genes: MetaCyc_GJV1_2349_MONOMER or MetaCyc_GJV1_737_MONOMER

5. Acetyl-CoA:acetyl-CoA C-acetyltransferase, EC 2.3.1.16, 2.3.1.9
   CoA + acetoacetyl-CoA(4-) ⇌ 2 acetyl-CoA(4-)  (intracellular)
   Genes: BCA52141_I2367 or BCA52141_II0072 or BCA52141_II0551

6. D-Lysine:2-oxocarboxylate aminotransferase, EC 2.6.1.21
   a 2-oxocarboxylate + D-lysinium(1+) ⇌ a D-amino acid + 6-amino-2-oxohexanoic acid zwitterion  (intracellular)
   Genes: BCA52141_II1692

7. 2-Oxoadipate:lipoamde 2-oxidoreductase(decarboxylating and acceptor-succinylating), EC 1.2.4.2
   2 H(+) + 2-oxoadipate(2-) + Enzyme N6-(lipoyl)lysine ⇌ CO(2) + [Dihydrolipoyllysine-residue succinyltransferase] S-glutaryldihydrolipoyllysine  (intracellular)
   Genes: BCA52141_I2126

8. Glutaryl-CoA:dihydrolipoamide S-succinyltransferase, EC 2.3.1.61
   dihydrolipoylprotein + glutaryl-CoA(5-) ⇌ CoA + [Dihydrolipoyllysine-residue succinyltransferase] S-glutaryldihydrolipoyllysine  (intracellular)
   Genes: BCA52141_I2128

9. Glutaryl-CoA:(acceptor) 2,3-oxidoreductase (decarboxylating), EC 1.3.8.6, 1.3.99.7
   CO(2) + crotonoyl-CoA(4-) + a reduced electron-transfer flavoprotein ⇌ Electron-transferring flavoprotein + glutaryl-CoA(5-)  (intracellular)
   Genes: BCA52141_I3439

Subsystem: Lysine degradation